Histidine metabolism in Bartonella henselae
Subsystem of 38323.36 (emmamglass/PATHGENN), a genome-scale metabolic model of Bartonella henselae. It holds 4 reactions and 3 genes.
The model file names no subsystems; reactions are grouped by the subsystem or pathway that their identifiers have in BiGG, VMH, KEGG or MetaCyc, so a group may be only a fragment of its pathway.
Gene identifiers with a prefix, such as bhn:PRJBM_00388, appear to be sequence matches in KEGG and can belong to other species.

1. Imidazole acetaldehyde:NAD+ oxidoreductase, EC 1.2.1.3
   Imidazole acetaldehyde + H2O + NAD <-> 4-Imidazoleacetate + NADH + 2 H+  (cytosol)
   Genes: bhn:PRJBM_00388

2. Phosphoribosyl-Atp Pyrophosphatase, EC 3.6.1.31
   Phosphoribosyl-ATP + H2O -> Phosphoribosyl-AMP + PPi + 2 H+  (cytosol)
   Genes: vff:VITFI_CDS0187

3. 1-(5-phospho-D-ribosyl)-AMP 1,6-hydrolase, EC 3.5.4.19
   H2O + Phosphoribosyl-AMP <-> phosphoribosylformiminoaicar-phosphate  (cytosol)
   Genes: vff:VITFI_CDS0187

4. L-Histidine Ammonia-Lyase (Urocanate-Forming), EC 4.3.1.3
   L-Histidine -> Urocanate + NH3  (cytosol)
   Genes: bhe:BH06500

Genes: bhn:PRJBM_00388, vff:VITFI_CDS0187, bhe:BH06500